One subsystem of tarmodssss (hongzhonglu/AlphaGEM), a genome-scale metabolic model of Saccharomyces cerevisiae S288C: 48 reactions.

- myo-inositol 1,3,4,5,6-pentakisphosphate [cytosol] <=> myo-inositol 1,3,4,5,6-pentakisphosphate [nucleus]. 1D-myo-inositol 1,3,4,5,6-pentakisphosphate diffusion, no gene assigned.
- 2-oxoglutarate [cytosol] <=> 2-oxoglutarate [nucleus]. 2-oxoglutarate transport, no gene assigned.
- acetate [cytosol] <=> acetate [nucleus]. acetate transport, no gene assigned.
- acetyl-CoA [cytosol] <=> acetyl-CoA [nucleus]. acetyl-CoA transport, no gene assigned.
- ADP [cytosol] <=> ADP [nucleus]. ADP transport, no gene assigned.
- AMP [nucleus] <=> AMP [cytosol]. AMP transport, no gene assigned.
- ATP [cytosol] <=> ATP [nucleus]. ATP diffusion, no gene assigned.
- bicarbonate [cytosol] <=> bicarbonate [nucleus]. bicarbonate transport, no gene assigned.
- CDP [cytosol] <=> CDP [nucleus]. CDP transport, no gene assigned.
- carbon dioxide [nucleus] <=> carbon dioxide [cytosol]. CO2 transport, no gene assigned.
- coenzyme A [cytosol] <=> coenzyme A [nucleus]. coenzyme A transport, no gene assigned.
- dADP [cytosol] <=> dADP [nucleus]. dADP transport, no gene assigned.
- dCDP [cytosol] <=> dCDP [nucleus]. dCDP transport, no gene assigned.
- deamido-NAD(+) [cytosol] <=> deamido-NAD(+) [nucleus]. deamino-NAD+ diffusion, no gene assigned.
- dGDP [cytosol] <=> dGDP [nucleus]. dGDP transport, no gene assigned.
- dUDP [cytosol] <=> dUDP [nucleus]. dUDP diffusion, no gene assigned.
- dUMP [cytosol] <=> dUMP [nucleus]. dUMP transport, no gene assigned.
- GDP [cytosol] <=> GDP [nucleus]. GDP transport, no gene assigned.
- H+ [cytosol] <=> H+ [nucleus]. H+ diffusion, no gene assigned.
- hydrogen peroxide [cytosol] <=> hydrogen peroxide [nucleus]. hydrogen peroxide transport, no gene assigned.
- myo-inositol hexakisphosphate [cytosol] <=> myo-inositol hexakisphosphate [nucleus]. inositol hexakisphosphate transport, no gene assigned.
- L-glutamate [cytosol] <=> L-glutamate [nucleus]. L-glutamate transport, no gene assigned.
- L-glutamine [cytosol] <=> L-glutamine [nucleus]. L-glutamine transport, no gene assigned.
- nicotinamide [cytosol] <=> nicotinamide [nucleus]. nicotinamide diffusion, no gene assigned.
- NMN [cytosol] <=> NMN [nucleus]. NMN transport, no gene assigned.
- UMP [cytosol] <=> UMP [nucleus]. UMP transport, no gene assigned.
- H2O [cytosol] <=> H2O [nucleus]. water diffusion, no gene assigned.
- 1-phosphatidyl-1D-myo-inositol 4,5-bisphosphate (1-16:0, 2-16:1) [nucleus] <=> 1-phosphatidyl-1D-myo-inositol 4,5-bisphosphate (1-16:0, 2-16:1) [cytosol]. 1-phosphatidyl-1D-myo-inositol 4,5-bisphosphate (1-16:0, 2-16:1) transport, nucleus-cytoplasm, no gene assigned.
- 1-phosphatidyl-1D-myo-inositol 4,5-bisphosphate (1-16:1, 2-16:1) [nucleus] <=> 1-phosphatidyl-1D-myo-inositol 4,5-bisphosphate (1-16:1, 2-16:1) [cytosol]. 1-phosphatidyl-1D-myo-inositol 4,5-bisphosphate (1-16:1, 2-16:1) transport, nucleus-cytoplasm, no gene assigned.
- 1-phosphatidyl-1D-myo-inositol 4,5-bisphosphate (1-18:0, 2-16:1) [nucleus] <=> 1-phosphatidyl-1D-myo-inositol 4,5-bisphosphate (1-18:0, 2-16:1) [cytosol]. 1-phosphatidyl-1D-myo-inositol 4,5-bisphosphate (1-18:0, 2-16:1) transport, nucleus-cytoplasm, no gene assigned.
- 1-phosphatidyl-1D-myo-inositol 4,5-bisphosphate (1-18:1, 2-16:1) [nucleus] <=> 1-phosphatidyl-1D-myo-inositol 4,5-bisphosphate (1-18:1, 2-16:1) [cytosol]. 1-phosphatidyl-1D-myo-inositol 4,5-bisphosphate (1-18:1, 2-16:1) transport, nucleus-cytoplasm, no gene assigned.
- 1-phosphatidyl-1D-myo-inositol 4,5-bisphosphate (1-16:0, 2-18:1) [nucleus] <=> 1-phosphatidyl-1D-myo-inositol 4,5-bisphosphate (1-16:0, 2-18:1) [cytosol]. 1-phosphatidyl-1D-myo-inositol 4,5-bisphosphate (1-16:0, 2-18:1) transport, nucleus-cytoplasm, no gene assigned.
- 1-phosphatidyl-1D-myo-inositol 4,5-bisphosphate (1-16:1, 2-18:1) [nucleus] <=> 1-phosphatidyl-1D-myo-inositol 4,5-bisphosphate (1-16:1, 2-18:1) [cytosol]. 1-phosphatidyl-1D-myo-inositol 4,5-bisphosphate (1-16:1, 2-18:1) transport, nucleus-cytoplasm, no gene assigned.
- 1-phosphatidyl-1D-myo-inositol 4,5-bisphosphate (1-18:0, 2-18:1) [nucleus] <=> 1-phosphatidyl-1D-myo-inositol 4,5-bisphosphate (1-18:0, 2-18:1) [cytosol]. 1-phosphatidyl-1D-myo-inositol 4,5-bisphosphate (1-18:0, 2-18:1) transport, nucleus-cytoplasm, no gene assigned.
- 1-phosphatidyl-1D-myo-inositol 4,5-bisphosphate (1-18:1, 2-18:1) [nucleus] <=> 1-phosphatidyl-1D-myo-inositol 4,5-bisphosphate (1-18:1, 2-18:1) [cytosol]. 1-phosphatidyl-1D-myo-inositol 4,5-bisphosphate (1-18:1, 2-18:1) transport, nucleus-cytoplasm, no gene assigned.
- diglyceride (1-16:0, 2-16:1) [nucleus] <=> diglyceride (1-16:0, 2-16:1) [cytosol]. diglyceride (1-16:0, 2-16:1) transport, nucleus-cytoplasm, no gene assigned.
- diglyceride (1-16:1, 2-16:1) [nucleus] <=> diglyceride (1-16:1, 2-16:1) [cytosol]. diglyceride (1-16:1, 2-16:1) transport, nucleus-cytoplasm, no gene assigned.
- diglyceride (1-18:0, 2-16:1) [nucleus] <=> diglyceride (1-18:0, 2-16:1) [cytosol]. diglyceride (1-18:0, 2-16:1) transport, nucleus-cytoplasm, no gene assigned.
- diglyceride (1-18:1, 2-16:1) [nucleus] <=> diglyceride (1-18:1, 2-16:1) [cytosol]. diglyceride (1-18:1, 2-16:1) transport, nucleus-cytoplasm, no gene assigned.
- diglyceride (1-16:0, 2-18:1) [nucleus] <=> diglyceride (1-16:0, 2-18:1) [cytosol]. diglyceride (1-16:0, 2-18:1) transport, nucleus-cytoplasm, no gene assigned.
- diglyceride (1-16:1, 2-18:1) [nucleus] <=> diglyceride (1-16:1, 2-18:1) [cytosol]. diglyceride (1-16:1, 2-18:1) transport, nucleus-cytoplasm, no gene assigned.
- diglyceride (1-18:0, 2-18:1) [nucleus] <=> diglyceride (1-18:0, 2-18:1) [cytosol]. diglyceride (1-18:0, 2-18:1) transport, nucleus-cytoplasm, no gene assigned.
- diglyceride (1-18:1, 2-18:1) [nucleus] <=> diglyceride (1-18:1, 2-18:1) [cytosol]. diglyceride (1-18:1, 2-18:1) transport, nucleus-cytoplasm, no gene assigned.
- ADP-ribose [cytosol] <=> ADP-ribose [nucleus]. ADP-ribose transport, no gene assigned. added after Gapfilling (PR #185); unknown transporter
- UDP [cytosol] <=> UDP [nucleus]. UDP transport, no gene assigned. added after Gapfilling (PR #185); unknown transporter
- TRX1 disulphide [cytosol] <=> TRX1 disulphide [nucleus]. TRX1 disulphide transport, no gene assigned. added after Gapfilling (PR #185); seed:rxn13406; unknown transporter
- (R)-acetoin [cytosol] + H+ [cytosol] <=> H+ [nucleus] + (R)-acetoin [nucleus]. (R)-acetoin transport, no gene assigned. added after Gapfilling (PR #185); unknown transporter
- S-adenosyl-L-methionine [cytosol] <=> S-adenosyl-L-methionine [nucleus]. S-adenosyl-L-methionine transport, no gene assigned. added after Gapfilling (PR #185); seed:rxn09784;unknown transporter

Subsystem: Transport [c, n]